Exchange and demand reactions in Actinoplanes friuliensis DSM 7358
Subsystem of KBase model GCF_000494755.1, a genome-scale metabolic model of Actinoplanes friuliensis DSM 7358. It holds 104 reactions.

Boundary reactions, extracellular space, leaves the system: Gly-Gln; ARSENOBETAINE; Amylotriose; BET; Gly-Cys; D-Mannitol; L-methionine R-oxide; Sulfoacetate; hexanesulfonate; Gly-Met; Taurine; Spermidine; Maltohexaose; L-Cysteate; gly-asp-L; Vitamin B12; N-Acetyl-D-glucosamine; Butyro-betaine; Gly-Phe; Thyminose; Glycerol-3-phosphate; Isethionate; Thiamin; D-Methionine; Sorbitol; Hg2+; Sucrose; Maltose; Nitrite; MOPS; Ala-His; Ursin; Cys-Gly; H2S2O3; Ala-Gln; L-Valine; Cd2+; LACT; L-alanylglycine; Cbl; Ala-Leu; L-Methionine S-oxide; GLUM; L-Arabinose; Pb; L-Methionine; Arsenate; CO2; Vitamin B12r; Gly-Tyr; ala-L-asp-L; Gly-Leu; methanesulfonate; ala-L-glu-L; L-Lysine; Nitrate; Ferrichrome; gly-glu-L; met-L-ala-L; Xylose; D-Galactonate; L-Leucine; 4-Hydroxy-benzylalcohol; D-Ribose; Arsenite; gly-pro-L; Glycerol; PPi; Putrescine; TRHL; L-Proline; ethanesulfonate; Salicin; L-Isoleucine; Dulcose; D-Mannose; Nicotinamide ribonucleotide; HYXN; butanesulfonate; ala-L-Thr-L; crotonobetaine; gly-asn-L; Citrate; D-Fructose.
Boundary reactions, extracellular space, both ways: Ca2+; O2; H+; Sulfate; Mn2+; Cl-; fe3; K+; Co2+; Phosphate; Cu2+; Zn2+; Mg; D-Glucose; NH3; Na+; H2O.
Boundary reactions, cytosol, leaves the system: Biomass; glycogen(n-1); S-Adenosyl-4-methylthio-2-oxobutanoate.